One subsystem of S99_minglc_871_04-11-2021 (andreas-wagner-uzh/community-assembly-2022), a genome-scale metabolic model of an organism or community that the file does not name: 6 reactions.
The model file names no subsystems; reactions are grouped by the subsystem or pathway that their identifiers have in BiGG, VMH, KEGG or MetaCyc, so a group may be only a fragment of its pathway.

1. Deamino-NAD+:ammonia ligase (AMP-forming)
   ATP + NH3 + dnad → NAD + PPi + AMP  (cytosol)

2. L-aspartate:NADP+ oxidoreductase (deaminating)
   NADP + L-Aspartate → NADPH + H+ + iasp  (cytosol)

3. Nicotinamide ribonucleotide phosphohydrolase
   H2O + H+ + Nicotinamide ribonucleotide → Phosphate + N-Ribosylnicotinamide  (cytosol)

4. Nicotinate D-ribonucleotide phosphohydrolase
   H2O + Nicotinate ribonucleotide ⇌ Phosphate + Nicotinate D-ribonucleoside  (cytosol)

5. 6-hydroxynicotinic acid monooxygenase
   NADH + O2 + H+ + 6-Hydroxynicotinate ⇌ H2O + NAD + CO2 + 2,5-Dihydroxypyridine  (cytosol)

6. Nicotinamide amidohydrolase
   H2O + Nicotinamide → NH3 + Niacin  (cytosol)

Subsystem: Nicotinate and nicotinamide metabolism